2015_04_02_model (marichards/methanococcus): Valine, leucine and isoleucine biosynthesis
Organism: an organism or community that the file does not name
15 reactions and 10 genes.
The model file names no subsystems; reactions are grouped by the subsystem or pathway that their identifiers have in BiGG, VMH, KEGG or MetaCyc, so a group may be only a fragment of its pathway.

- Acetyl-CoA + H2O + 3-Methyl-2-oxobutanoate -> H + CoA + 2-Isopropylmalate in the cytosol. 3-Carboxy-3-hydroxy-4-methylpentanoate 3-methyl-2-oxobutanoate-lyase (EC 2.3.3.13, 4.1.3.12), encoded by mmp1063.
- 2-Isopropylmalate <-> H2O + 2-Isopropylmaleate in the cytosol. 2-Isopropylmalate hydro-lyase (EC 4.2.1.33), encoded by mmp0136 or mmp1149.
- 3-Isopropylmalate <-> H2O + 2-Isopropylmaleate in the cytosol. 3-Isopropylmalate hydro-lyase (EC 4.2.1.33), encoded by mmp1149 and mmp0136.
- 2_3-Dihydroxy-3-methylvalerate -> H2O + 3MOP in the cytosol. (R)-2,3-Dihydroxy-3-methylpentanoate hydro-lyase (EC 4.2.1.9), encoded by mmp0318.
- NAD + 3-Isopropylmalate <-> H + NADH + 2-isopropyl-3-oxosuccinate in the cytosol. 3-Isopropylmalate:NAD+ oxidoreductase (EC 1.1.1.85), encoded by mmp0539.
- H + 2-isopropyl-3-oxosuccinate -> CO2 + 4MOP in the cytosol. 2-Oxo-4-methyl-3-carboxypentanoate decarboxylation, no gene assigned.
- NADP + 2_3-Dihydroxy-3-methylvalerate <-> H + NADPH + R-3-Hydroxy-3-methyl-2-oxopentanoate in the cytosol. (R)-2,3-Dihydroxy-3-methylpentanoate:NADP+ oxidoreductase (EC 1.1.1.86), encoded by mmp0654.
- 2-Aceto-2-hydroxybutanoate <-> R-3-Hydroxy-3-methyl-2-oxopentanoate in the cytosol. (S)-2-Aceto-2-hydroxybutanoate:NADP+ oxidoreductase (isomerizing) (EC 1.1.1.86, 5.4.99.3), encoded by mmp0654.
- ALCTT <-> 2-Oxo-3-hydroxyisovalerate in the cytosol. 2-Acetolactate methylmutase (EC 5.4.99.3, 1.1.1.86), encoded by mmp0654.
- NADP + 2_3-Dihydroxy-isovalerate <-> H + NADPH + 2-Oxo-3-hydroxyisovalerate in the cytosol. (R)-2,3-Dihydroxy-3-methylbutanoate:NADP+ oxidoreductase (EC 1.1.1.86), encoded by mmp0654.
- Acetyl-CoA + H2O + Pyruvate -> H + CoA + Citramalate in the cytosol. Citramalate_synthase (EC 2.3.3.-, 2.3.1.182), encoded by mmp1018.
- Citramalate <-> H2O + Citraconate in the cytosol. (R)-2-Methylmalate hydro-lyase (EC 4.2.1.35), encoded by mmp1149.
- 2 H + H2O + Citraconate <-> H2 + D-erythro-3-methylmalate in the cytosol. Isopropylmalate_isomerase, encoded by mmp1480.
- NAD + H2 + D-erythro-3-methylmalate <-> 2 H + CO2 + NADH + 2-Oxobutyrate in the cytosol. Methylmalate_dehydrogenase (EC 1.1.1.85), encoded by mmp0539.
- H + Pyruvate + 2-Oxobutyrate -> CO2 + 2-Aceto-2-hydroxybutanoate in the cytosol. 2-aceto-2-hydroxybutanoate synthase (EC 4.1.3.18), encoded by mmp0650 or mmp0651.

Genes: mmp1063, mmp0318, mmp0539, mmp0654, mmp0136, mmp1149, mmp1018, mmp1480, mmp0650, mmp0651